One subsystem of 219334.4 (emmamglass/ProbioticsAndWomensHealth), a genome-scale metabolic model of Lacticaseibacillus casei DSM 20011 = JCM 1134 = ATCC 393: 13 reactions and 13 genes.
The model file names no subsystems; reactions are grouped by the subsystem or pathway that their identifiers have in BiGG, VMH, KEGG or MetaCyc, so a group may be only a fragment of its pathway.
Gene identifiers with a prefix, such as lrh:LGG_01838, appear to be sequence matches in KEGG and can belong to other species.

1. Hydroxymethylglutaryl-Coa Reductase, EC 1.1.1.88
   Mevalonic acid + 2 NAD + CoA <-> HMG-CoA + 2 NADH + 2 H+  (cytosol)
   Genes: lrh:LGG_01838

2. Atp:(R)-5-Phosphomevalonate Phosphotransferase, EC 2.7.4.2
   5-phosphomevalonate + ATP + H+ <-> 5-diphosphomevalonate + ADP  (cytosol)
   Genes: lrl:LC705_01132

3. Atp:(R)-5-Diphosphomevalonate Carboxy-Lyase (Adding Atp; Isopentenyl-Diphosphate-Forming), EC 4.1.1.33
   5-diphosphomevalonate + ATP -> Isopentenyldiphosphate + ADP + Phosphate + CO2  (cytosol)
   Genes: lro:LOCK900_1472

4. Heppp Synthase, EC 2.5.1.30
   4 Isopentenyldiphosphate + Farnesyldiphosphate -> 4 PPi + 4 H+ + all-trans-Heptaprenyl diphosphate  (cytosol)
   Genes: lro:LOCK900_2272 or sth:STH903 or lrl:LC705_02178 or lca:LSEI_2299

5. (2E,6E)-farnesyl diphosphate synthase, EC 2.5.1.10
   Geranyldiphosphate + Isopentenyldiphosphate -> PPi + H+ + Farnesyldiphosphate  (cytosol)
   Genes: lrl:LC705_01661

6. Trans,Trans-Farnesyl-Diphosphate:Isopentenyl-Diphosphate Farnesyltranstransferase, EC 2.5.1.29
   Isopentenyldiphosphate + Farnesyldiphosphate -> Geranylgeranyl diphosphate + PPi + H+  (cytosol)
   Genes: lrl:LC705_01661

7. (2E,6E)-farnesyl diphosphate synthetase, EC 2.5.1.1
   DMAPP + Isopentenyldiphosphate -> PPi + H+ + Geranyldiphosphate  (cytosol)
   Genes: lrl:LC705_01661

8. Isopentenylpyrophosphate Isomerase, EC 5.3.3.2
   Isopentenyldiphosphate <-> DMAPP  (cytosol)
   Genes: lra:LRHK_1502

9. Di-Trans,Poly-Cis-Decaprenyl-Diphosphate:Isopentenyl-Diphosphate, EC 2.5.1.31
   trans,trans,cis-Geranylgeranyl diphosphate + 7 Isopentenyldiphosphate -> 7 PPi + 7 H+ + Bactoprenyl diphosphate  (cytosol)
   Genes: lcz:LCAZH_1569

10. (E)-4-hydroxy-3-methylbut-2-en-1-yl-diphosphate:oxidized ferredoxin, EC 1.17.7.1
   2-C-methyl-D-erythritol2-4-cyclodiphosphate + 2 H+ + 2 Reducedferredoxin <-> 1-Hydroxy-2-methyl-2-butenyl 4-diphosphate + H2O + 2 Oxidizedferredoxin  (cytosol)
   Genes: azz:DEW08_08080

11. (E)-4-hydroxy-3-methylbut-2-en-1-yl diphosphate reductase, EC 1.17.1.2
   NADH + H+ + 1-Hydroxy-2-methyl-2-butenyl 4-diphosphate -> H2O + NAD + DMAPP  (cytosol)
   Genes: sth:STH1670

12. (E)-4-hydroxy-3-methylbut-2-en-1-yl diphosphate reductase, EC 1.17.1.2
   NADPH + H+ + 1-Hydroxy-2-methyl-2-butenyl 4-diphosphate -> H2O + NADP + Isopentenyldiphosphate  (cytosol)
   Genes: sth:STH1670

13. Cdp-Me Kinase, EC 2.7.1.148
   4--cytidine5-diphospho-2-C-methyl-D-erythritol + ATP <-> 2-phospho-4--cytidine5-diphospho-2-C-methyl-D-erythritol + ADP + H+  (cytosol)
   Genes: lrl:LC705_02577

Genes: lro:LOCK900_2272, sth:STH903, lrl:LC705_02178, lca:LSEI_2299, lrl:LC705_01661, lrh:LGG_01838, lrl:LC705_01132, azz:DEW08_08080, lro:LOCK900_1472, sth:STH1670, lra:LRHK_1502, lrl:LC705_02577, lcz:LCAZH_1569

Subsystem: Terpenoid backbone biosynthesis